One subsystem of B_wexlerae (DriesClose/Validation-PaRMMoSaHN), a genome-scale metabolic model of an organism or community that the file does not name: 12 reactions and 5 genes.

reaction | equation | compartment | EC | gene rule | PMID
3alpha-Hydroxy-5beta-cholanate:NAD+ oxidoreductase | NAD + Lithocholate <-> H+ + NADH + 3-Oxo-5beta-cholanate | cytosol | 1.1.1.52 | KMAKEL_15475 | -
3,7,12-trioxo-5beta-cholanate dehydrogenase | NAD + Cholate <-> H+ + NADH + (5beta,7alpha,12alpha)-7,12-dihydroxy-3-oxocholan-24-oate | cytosol | 1.1.1.52 | KMAKEL_15475 | -
BAIAEUBSP-RXN | NAD + Choloyl-CoA <-> 2 H+ + NADH + 3-dehydrocholoyl-CoA | cytosol | 1.1.1.395 | KMAKEL_15475 | -
BAI3OXO-OXRED-RXN | NAD + 3-dehydrocholoyl-CoA -> H+ + NADH + 3-dehydro-delta4-choloyl-CoA | cytosol | 1.3.1.115 | KMAKEL_20915 or KMAKEL_21550 | -
3-dehydro-bile acid Δ4,6-reductase | H+ + NADH + 12alpha-Hydroxy-3-oxochola-4,6-dienoate -> NAD + 12-alpha-hydroxy-3 oxochol-4-enoate | cytosol | 1.3.1.116 | KMAKEL_20915 or KMAKEL_21550 | -
rxn43871_c0 | H+ + NADH + 12-alpha-hydroxy-3 oxochol-4-enoate -> NAD + (5beta,12alpha)-12-hydroxy-3-oxocholan-24-oate | cytosol | 1.3.1.114 | KMAKEL_19230 or KMAKEL_21520 | -
3alpha-hydroxycholanate dehydrogenase (NAD+) utilizing DCA | NAD + Deoxycholate <-> H+ + NADH + (5beta,12alpha)-12-hydroxy-3-oxocholan-24-oate | cytosol | 1.1.1.52 | KMAKEL_15475 | -
3-hydroxy bile acid-CoA-ester 3-dehydrogenase | NAD + Chenodeoxycholoyl-CoA <-> 2 H+ + NADH + 3-dehydrochenodeoxycholoyl-CoA | cytosol | 1.1.1.395 | KMAKEL_15475 | -
3-oxocholoyl-CoA 4-desaturase | NAD + 3-dehydrochenodeoxycholoyl-CoA <-> H+ + NADH + 7alpha-hydroxy-3-oxochol-4-en-24-oyl-CoA | cytosol | 1.3.1.115 | KMAKEL_20915 or KMAKEL_21550 | -
3-alpha hydroxysteroid dehydrogenase, NAD+ dependent | NAD [cytosol] + Cholate [extracellular space] <-> H+ [cytosol] + NADH [cytosol] + (5beta,7alpha,12alpha)-7,12-dihydroxy-3-oxocholan-24-oate [extracellular space] | several | 1.1.1.52 | KMAKEL_15475 | -
3-dehydro-bile acid Δ4,6-reductase | H+ + NADH + 3-oxochol-4,6-dienoate-c0 -> NAD + 3-oxochol-4-en-24-oate-c0 | cytosol | 1.3.1.116 | KMAKEL_20915 or KMAKEL_21550 | -
3-dehydro-bile acid Δ4,6-reductase | H+ + NADH + 3-oxochol-4-en-24-oate-c0 -> NAD + 3-Oxo-5beta-cholanate | cytosol | 1.3.1.114 | KMAKEL_19230 or KMAKEL_21520 | -

Genes: KMAKEL_15475, KMAKEL_20915, KMAKEL_21550, KMAKEL_19230, KMAKEL_21520

Subsystem: BAI-PWY